Organism: Rattus norvegicus
Category: Metabolic

## Summary
A triglyceride (TG, triacylglycerol, TAG, or triacylglyceride) is an ester derived from glycerol and three fatty acids. Triglycerides are the main constituents of body fat in humans and other animals, as well as vegetable fat. They are also present in the blood to enable the bidirectional transference of adipose fat and blood glucose from the liver, and are a major component of human skin oils (Wikipedia). De novo biosynthesis of triglycerides is also known as the phosphatidic acid pathway, and it is mainly associated with the liver and adipose tissue. All membrane-localized enzymes are coloured dark green in the image. First, dihydroxyacetone phosphate (or glycerone phosphate) from glycolysis is used by the cytosolic enzyme glycerol-3-phosphate dehydrogenase [NAD(+)] to synthesize sn-glycerol 3-phosphate. Second, the mitochondrial outer membrane enzyme glycerol-3-phosphate acyltransferase esterifies an acyl-group to the sn-1 position of sn-glycerol 3-phosphate to form 1-acyl-sn-glycerol 3-phosphate (lysophosphatidic acid or LPA). The next three steps are localized to the endoplasmic reticulum membrane. The enzyme 1-acyl-sn-glycerol-3-phosphate acyltransferase converts LPA into phosphatidic acid (1,2-diacyl-sn-glycerol 3-phosphate) by esterifying an acyl-group to the sn-2 position of the glycerol backbone. Next, magnesium-dependent phosphatidate phosphatase catalyzes the conversion of phosphatidic acid into diacylglycerol. Last, the enzyme diacylglycerol O-acyltransferase synthesizes triacylglycerol from diacylglycerol and a fatty acyl-CoA.

## Steps
1. NADH + Dihydroxyacetone phosphate + Hydrogen Ion => NAD + Glycerol 3-phosphate; enzyme: Glycerol-3-phosphate dehydrogenase [NAD(+)], cytoplasmic (Gpd1l)
2. Gondoyl-CoA + Glycerol 3-phosphate => Coenzyme A + LPA(20:1(11Z)/0:0); enzyme: Glycerol-3-phosphate acyltransferase 2, mitochondrial (Gpat2)
3. Transport: LPA(20:1(11Z)/0:0) [Mitochondrial Outer Membrane] => LPA(20:1(11Z)/0:0) [Endoplasmic Reticulum Membrane]
4. LPA(20:1(11Z)/0:0) + Meadoyl-CoA => Coenzyme A + PA(20:1(11Z)/20:3(5Z,8Z,11Z)); enzyme: 1-acylglycerol-3-phosphate O-acyltransferase 1
5. Water + PA(20:1(11Z)/20:3(5Z,8Z,11Z)) => DG(20:1(11Z)/20:3(5Z,8Z,11Z)/0:0) + Phosphate; enzyme: Lipin 2
6. Docosahexaenoyl-CoA + DG(20:1(11Z)/20:3(5Z,8Z,11Z)/0:0) => Coenzyme A + TG(20:1(11Z)/20:3(5Z,8Z,11Z)/22:6(4Z,7Z,10Z,13Z,16Z,19Z)); enzyme: Diacylglycerol O-acyltransferase (Dgat1)

## Linked pathways
Glycolysis via Dihydroxyacetone phosphate

## Proteins
Glycerol-3-phosphate dehydrogenase [NAD(+)] (Gpd1l, D3ZAP9); Glycerol-3-phosphate acyltransferase 2, mitochondrial (Gpat2, D3ZI76); 1-acylglycerol-3-phosphate O-acyltransferase 1; Lipin 2; Diacylglycerol O-acyltransferase 1 (Dgat1, Q9ERM3)

## Metabolites
Coenzyme A; DG(20:1(11Z)/20:3(5Z,8Z,11Z)/0:0); Dihydroxyacetone phosphate; Docosahexaenoyl-CoA; Glycerol 3-phosphate; Gondoyl-CoA; Hydrogen Ion; LPA(20:1(11Z)/0:0); Meadoyl-CoA; NAD; NADH; PA(20:1(11Z)/20:3(5Z,8Z,11Z)); Phosphate; TG(20:1(11Z)/20:3(5Z,8Z,11Z)/22:6(4Z,7Z,10Z,13Z,16Z,19Z)); Water

Pathway: De Novo Triacylglycerol Biosynthesis TG(20:1(11Z)/20:3(5Z,8Z,11Z)/22:6(4Z,7Z,10Z,13Z,16Z,19Z)) (SMP0091651, PW092672)